S33_minglc_871_04-11-2021 (andreas-wagner-uzh/community-assembly-2022): Tryptophan metabolism
Organism: an organism or community that the file does not name
3 reactions.
The model file names no subsystems; reactions are grouped by the subsystem or pathway that their identifiers have in BiGG, VMH, KEGG or MetaCyc, so a group may be only a fragment of its pathway.

1. 3-Hydroxyanthranilate:oxygen 3,4-oxidoreductase (decyclizing)
   O2 + 3-Hydroxyanthranilate → 2-Amino-3-carboxymuconate semialdehyde  (cytosol)

2. 2-Aminophenol:oxygen oxidoreductase
   3 O2 + 4 o-Aminophenol → 6 H2O + 2 Isophenoxazine  (cytosol)

3. rxn01422
   H2O + NADPH + H+ + o-Aminomuconate → NADP + NH3 + 2-Oxoadipate  (cytosol)